One subsystem of AGORA2 Campylobacter coli 132 6, a genome-scale metabolic model of Campylobacter coli 132 6, version 2.01: 8 reactions and 9 genes.

reaction | equation | compartment | EC | gene rule | PMID
Formate Dehydrogenase | Formate + Nicotinamide adenine dinucleotide => Carbon dioxide + Nicotinamide adenine dinucleotide - reduced | cytosol | 1.2.1.2 | CCO5_RS06100 | -
Formamide hydro-lyase | Formamide <=> hydrogen cyanide + Water | cytosol | - | CCO5_RS01170 or CCO5_RS01175 | -
Glycolaldehyde dehydrogenase | glycolaldehyde + Water + Nicotinamide adenine dinucleotide <=> glycolate + 2 proton + Nicotinamide adenine dinucleotide - reduced | cytosol | 1.2.1.21 | CCO5_RS01205 | -
Glycolate oxidase | glycolate + O2 => glyoxylate + Hydrogen peroxide | cytosol | 1.1.3.15 | CCO5_RS05175 | -
Glyoxylate Oxidase | glyoxylate + Water + Nicotinamide adenine dinucleotide => 2 proton + Nicotinamide adenine dinucleotide - reduced + oxalate(2-) | cytosol | - | WP_002815430.1 | -
Glyoxylate:NADP+ oxidoreductase (CoA-oxalylating) | Coenzyme A + glyoxylate + Nicotinamide adenine dinucleotide phosphate <=> Nicotinamide adenine dinucleotide phosphate - reduced + oxalyl-CoA | cytosol | - | WP_002781210.1 or WP_002781207.1 or fdh3B | -
(S)-2-Hydroxy-acid:oxygen 2-oxidoreductase | O2 + (S)-2-Hydroxy acid <=> 2-Oxocarboxylate + Hydrogen peroxide | cytosol | - | CCO5_RS05175 | -
lacaldehyde reductase (S-propane-1,2-diol forming) | proton + (S)-lactaldehyde + Nicotinamide adenine dinucleotide - reduced <=> (S)-propane-1,2-diol + Nicotinamide adenine dinucleotide | cytosol | 1.1.1.77 | - | -

Genes: CCO5_RS06100, CCO5_RS01170, CCO5_RS01175, CCO5_RS01205, WP_002815430.1, WP_002781210.1, WP_002781207.1, fdh3B, CCO5_RS05175

Subsystem: Glyoxylate and dicarboxylate metabolism